One subsystem of AGORA2 Enterococcus faecalis B3126, a genome-scale metabolic model of Enterococcus faecalis B3126, version 2.01: 10 reactions and 8 genes.

1. aspartate kinase, irreversible
   L-aspartate + ATP → 4-Phospho-L-aspartate + ADP  (cytosol)
   Genes: 1157364.3.353.peg

2. aspartate-semialdehyde dehydrogenase, EC 1.2.1.11
   L-Aspartate 4-semialdehyde + Nicotinamide adenine dinucleotide phosphate + hydrogenphosphate ⇌ 4-Phospho-L-aspartate + proton + Nicotinamide adenine dinucleotide phosphate - reduced  (cytosol)
   Genes: 1157364.3.1172_2.peg

3. glycine cleavage complex, EC 2.1.2.10
   S-Aminomethyldihydrolipoylprotein + 5,6,7,8-Tetrahydrofolate → Dihydrolipolprotein + 5,10-Methylenetetrahydrofolate + Ammonium  (cytosol)
   Genes: unknown gene and SAU_RS16260

4. glycine-cleavage complex, EC 1.8.1.4
   Dihydrolipolprotein + Nicotinamide adenine dinucleotide → proton + Lipoylprotein + Nicotinamide adenine dinucleotide - reduced  (cytosol)
   Genes: (unknown gene and SAU_RS16260) or (SAU_RS16260 and unknown genes

5. Glycine Hydroxymethyltransferase, Reversible, EC 2.1.2.1
   L-serine + 5,6,7,8-Tetrahydrofolate ⇌ Glycine + Water + 5,10-Methylenetetrahydrofolate  (cytosol)
   Genes: 1157364.3.2385.peg

6. homoserine dehydrogenase (NADH), EC 1.1.1.3
   L-homoserine + Nicotinamide adenine dinucleotide ⇌ L-Aspartate 4-semialdehyde + proton + Nicotinamide adenine dinucleotide - reduced  (cytosol)
   Genes: 1157364.3.2294.peg

7. homoserine dehydrogenase (NADPH), EC 1.1.1.3
   L-homoserine + Nicotinamide adenine dinucleotide phosphate ⇌ L-Aspartate 4-semialdehyde + proton + Nicotinamide adenine dinucleotide phosphate - reduced  (cytosol)
   Genes: 1157364.3.2294.peg

8. homoserine kinase, EC 2.7.1.39
   ATP + L-homoserine → ADP + proton + O-phosphonato-L-homoserine(2-)  (cytosol)
   Genes: 1157364.3.2292_6.peg

9. Threonine Synthase, EC 4.2.3.1
   Water + O-phosphonato-L-homoserine(2-) → hydrogenphosphate + L-threonine  (cytosol)
   Genes: 1157364.3.2293.peg

10. serine-pyruvate aminotransferase, EC 2.6.1.51
   Pyruvate + L-serine ⇌ L-alanine + 3-hydroxypyruvate  (cytosol)
   Genes: SAU_RS18155 and SAU_RS18155

Subsystem: Glycine, serine, alanine, and threonine metabolism